Biosynthesis of amino acids - Cryptomeria japonica (Japanese cedar)
KEGG pathway cjf01230
Organism: Cryptomeria japonica (Japanese cedar) (Eukaryotes > Plants > other Seed plants > Cypress family)
Derived from the reference map by orthology, which does not show that the pathway is active here.
Class: Pathway map

This map presents a modular architecture of the biosynthesis pathways of twenty amino acids, which may be viewed as consisting of the core part and its extensions. The core part is the KEGG module for conversion of three-carbon compounds from glyceraldehyde-3P to pyruvate, together with the pathways around serine and glycine. This KEGG module is the most conserved one in the KEGG MODULE database and is found in almost all the completely sequenced genomes. The extensions are the pathways containing the reaction modules RM001, RM033, RM032, and RM002 for biosynthesis of branched-chain amino acids (left) and basic amino acids (bottom), and the pathways for biosynthesis of histidine and aromatic amino acids (top right). It is interesting to note that the so-called essential amino acids that cannot be synthesized in human and other organisms generally appear in these extensions. Furthermore, the bottom extension of basic amino acids appears to be most divergent containing multiple pathways for lysine biosynthesis and multiple gene sets for arginine biosynthesis.

Histidine biosynthesis, PRPP => histidine (module M00026, complete in this genome):
(1) 5-Phospho-alpha-D-ribose 1-diphosphate => 1-(5-Phospho-D-ribosyl)-ATP. Reaction R01071. No gene is listed for this step.
(2) 1-(5-Phospho-D-ribosyl)-ATP => Phosphoribosyl-AMP. 1-(5-Phospho-D-ribosyl)-ATP + H2O <=> Phosphoribosyl-AMP + Diphosphate (R04035, EC 3.6.1.31). Catalysed by phosphoribosyl-AMP cyclohydrolase / phosphoribosyl-ATP pyrophosphohydrolase: 131057047.
(3) Phosphoribosyl-AMP => 5-(5-Phospho-D-ribosylaminoformimino)-1-(5-phosphoribosyl)-imidazole-4-carboxamide. Phosphoribosyl-AMP + H2O <=> 5-(5-Phospho-D-ribosylaminoformimino)-1-(5-phosphoribosyl)-imidazole-4-carboxamide (R04037, EC 3.5.4.19). Catalysed by phosphoribosyl-AMP cyclohydrolase / phosphoribosyl-ATP pyrophosphohydrolase: 131057047.
(4) 5-(5-Phospho-D-ribosylaminoformimino)-1-(5-phosphoribosyl)-imidazole-4-carboxamide <=> N-(5'-Phospho-D-1'-ribulosylformimino)-5-amino-1-(5''-phospho-D-ribosyl)-4-imidazolecarboxamide (R04640, EC 5.3.1.16). Catalysed by phosphoribosylformimino-5-aminoimidazole carboxamide ribotide isomerase: 131050053.
(5) N-(5'-Phospho-D-1'-ribulosylformimino)-5-amino-1-(5''-phospho-D-ribosyl)-4-imidazolecarboxamide => D-erythro-1-(Imidazol-4-yl)glycerol 3-phosphate. N-(5'-Phospho-D-1'-ribulosylformimino)-5-amino-1-(5''-phospho-D-ribosyl)-4-imidazolecarboxamide + L-Glutamine <=> D-erythro-1-(Imidazol-4-yl)glycerol 3-phosphate + 1-(5'-Phosphoribosyl)-5-amino-4-imidazolecarboxamide + L-Glutamate (R04558, EC 4.3.2.10). Catalysed by imidazole glycerol-phosphate synthase: 131033192.
(6) D-erythro-1-(Imidazol-4-yl)glycerol 3-phosphate => 3-(Imidazol-4-yl)-2-oxopropyl phosphate. D-erythro-1-(Imidazol-4-yl)glycerol 3-phosphate <=> 3-(Imidazol-4-yl)-2-oxopropyl phosphate + H2O (R03457, EC 4.2.1.19). Catalysed by imidazoleglycerol-phosphate dehydratase: 131054360.
(7) 3-(Imidazol-4-yl)-2-oxopropyl phosphate => L-Histidinol phosphate. L-Histidinol phosphate + 2-Oxoglutarate <=> 3-(Imidazol-4-yl)-2-oxopropyl phosphate + L-Glutamate (R03243, EC 2.6.1.9). Catalysed by histidinol-phosphate aminotransferase: 131042126.
(8) L-Histidinol phosphate => L-Histidinol. L-Histidinol phosphate + H2O <=> L-Histidinol + Orthophosphate (R03013, EC 3.1.3.15). Catalysed by inositol-phosphate phosphatase / L-galactose 1-phosphate phosphatase / histidinol-phosphatase: 131056799.
(9) L-Histidinol => L-Histidinal. L-Histidinol + NAD+ <=> L-Histidinal + NADH + H+ (R03012, EC 1.1.1.23). Catalysed by histidinol dehydrogenase: 131076326.
(10) L-Histidinal => L-Histidine. L-Histidinal + H2O + NAD+ <=> L-Histidine + NADH + H+ (R01163, EC 1.1.1.23). Catalysed by histidinol dehydrogenase: 131076326.

Lysine biosynthesis, DAP aminotransferase pathway, aspartate => lysine (module M00527, complete in this genome):
(1) L-Aspartate => 4-Phospho-L-aspartate. ATP + L-Aspartate <=> ADP + 4-Phospho-L-aspartate (R00480, EC 2.7.2.4). Catalysed by aspartate kinase: 131077046; bifunctional aspartokinase / homoserine dehydrogenase 1: 131031450.
(2) 4-Phospho-L-aspartate => L-Aspartate 4-semialdehyde. L-Aspartate 4-semialdehyde + Orthophosphate + NADP+ <=> 4-Phospho-L-aspartate + NADPH + H+ (R02291, EC 1.2.1.11). Catalysed by aspartate-semialdehyde dehydrogenase: 131077695.
(3) L-Aspartate 4-semialdehyde => (2S,4S)-4-Hydroxy-2,3,4,5-tetrahydrodipicolinate. L-Aspartate 4-semialdehyde + Pyruvate <=> (2S,4S)-4-Hydroxy-2,3,4,5-tetrahydrodipicolinate + H2O (R10147, EC 4.3.3.7). Catalysed by 4-hydroxy-tetrahydrodipicolinate synthase: 131041205.
(4) (2S,4S)-4-Hydroxy-2,3,4,5-tetrahydrodipicolinate => 2,3,4,5-Tetrahydrodipicolinate. Reaction R04198 or R04199. No gene is listed for this step.
(5) 2,3,4,5-Tetrahydrodipicolinate => LL-2,6-Diaminoheptanedioate. LL-2,6-Diaminoheptanedioate + 2-Oxoglutarate <=> 2,3,4,5-Tetrahydrodipicolinate + L-Glutamate + H2O (R07613, EC 2.6.1.83). Catalysed by LL-diaminopimelate aminotransferase: 131079883.
(6) LL-2,6-Diaminoheptanedioate <=> meso-2,6-Diaminoheptanedioate (R02735, EC 5.1.1.7). Catalysed by diaminopimelate epimerase: 131065238.
(7) meso-2,6-Diaminoheptanedioate => L-Lysine. meso-2,6-Diaminoheptanedioate <=> L-Lysine + CO2 (R00451, EC 4.1.1.20). Catalysed by diaminopimelate decarboxylase: 131069535.

Threonine biosynthesis, aspartate => homoserine => threonine (module M00018, complete in this genome):
(1) L-Aspartate => 4-Phospho-L-aspartate. Reaction R00480 (131077046, 131031450), as in step 1 of module M00527.
(2) 4-Phospho-L-aspartate => L-Aspartate 4-semialdehyde. Reaction R02291 (131077695), as in step 2 of module M00527.
(3) L-Aspartate 4-semialdehyde => L-Homoserine. L-Homoserine + NAD+ <=> L-Aspartate 4-semialdehyde + NADH + H+ (R01773, EC 1.1.1.3). Catalysed by bifunctional aspartokinase / homoserine dehydrogenase 1: 131031450. Alternatively: L-Homoserine + NADP+ <=> L-Aspartate 4-semialdehyde + NADPH + H+ (R01775, EC 1.1.1.3). Catalysed by bifunctional aspartokinase / homoserine dehydrogenase 1: 131031450.
(4) L-Homoserine => O-Phospho-L-homoserine. ATP + L-Homoserine <=> ADP + O-Phospho-L-homoserine (R01771, EC 2.7.1.39). Catalysed by homoserine kinase: 131060525.
(5) O-Phospho-L-homoserine => L-Threonine. O-Phospho-L-homoserine + H2O <=> L-Threonine + Orthophosphate (R01466, EC 4.2.3.1). Catalysed by threonine synthase: 131042649.

Shikimate pathway, phosphoenolpyruvate + erythrose-4P => chorismate (module M00022, complete in this genome):
(1) Phosphoenolpyruvate + D-Erythrose 4-phosphate => 2-Dehydro-3-deoxy-D-arabino-heptonate 7-phosphate. Reaction R01826. No gene is listed for this step.
(2) 2-Dehydro-3-deoxy-D-arabino-heptonate 7-phosphate => 3-Dehydroquinate. 2-Dehydro-3-deoxy-D-arabino-heptonate 7-phosphate <=> 3-Dehydroquinate + Orthophosphate (R03083, EC 4.2.3.4). Catalysed by 3-dehydroquinate synthase: 131034832.
(3) 3-Dehydroquinate => 3-Dehydroshikimate. 3-Dehydroquinate <=> 3-Dehydroshikimate + H2O (R03084, EC 4.2.1.10). Catalysed by 3-dehydroquinate dehydratase / shikimate dehydrogenase: 131066896.
(4) 3-Dehydroshikimate => Shikimate. Shikimate + NADP+ <=> 3-Dehydroshikimate + NADPH + H+ (R02413, EC 1.1.1.25). Catalysed by 3-dehydroquinate dehydratase / shikimate dehydrogenase: 131066896.
(5) Shikimate => Shikimate 3-phosphate. Reaction R02412. No gene is listed for this step.
(6) Shikimate 3-phosphate => 5-O-(1-Carboxyvinyl)-3-phosphoshikimate. Phosphoenolpyruvate + Shikimate 3-phosphate <=> Orthophosphate + 5-O-(1-Carboxyvinyl)-3-phosphoshikimate (R03460, EC 2.5.1.19). Catalysed by 3-phosphoshikimate 1-carboxyvinyltransferase: 131043615.
(7) 5-O-(1-Carboxyvinyl)-3-phosphoshikimate => Chorismate. 5-O-(1-Carboxyvinyl)-3-phosphoshikimate <=> Chorismate + Orthophosphate (R01714, EC 4.2.3.5). Catalysed by chorismate synthase: 131046646.

Tryptophan biosynthesis, chorismate => tryptophan (module M00023, complete in this genome):
(1) Chorismate => Anthranilate. Chorismate + Ammonia <=> Anthranilate + Pyruvate + H2O (R00985, EC 4.1.3.27). Catalysed by anthranilate synthase component I: 131072832; anthranilate synthase component II: 131075679. Alternatively: Chorismate + L-Glutamine <=> Anthranilate + Pyruvate + L-Glutamate (R00986, EC 4.1.3.27). Catalysed by anthranilate synthase component I: 131072832; anthranilate synthase component II: 131075679.
(2) Anthranilate => N-(5-Phospho-D-ribosyl)anthranilate. Reaction R01073. No gene is listed for this step.
(3) N-(5-Phospho-D-ribosyl)anthranilate <=> 1-(2-Carboxyphenylamino)-1-deoxy-D-ribulose 5-phosphate (R03509, EC 5.3.1.24). Catalysed by phosphoribosylanthranilate isomerase: 131063220.
(4) 1-(2-Carboxyphenylamino)-1-deoxy-D-ribulose 5-phosphate => Indoleglycerol phosphate. 1-(2-Carboxyphenylamino)-1-deoxy-D-ribulose 5-phosphate <=> Indoleglycerol phosphate + CO2 + H2O (R03508, EC 4.1.1.48). Catalysed by indole-3-glycerol phosphate synthase: 131068041.
(5) Indoleglycerol phosphate => L-Tryptophan. L-Serine + Indoleglycerol phosphate <=> L-Tryptophan + D-Glyceraldehyde 3-phosphate + H2O (R02722, EC 4.2.1.20). Catalysed by tryptophan synthase alpha chain: 131039425; tryptophan synthase beta chain: 131069780.

Ornithine biosynthesis, glutamate => ornithine (module M00028, complete in this genome):
(1) L-Glutamate => N-Acetyl-L-glutamate. Acetyl-CoA + L-Glutamate <=> CoA + N-Acetyl-L-glutamate (R00259, EC 2.3.1.1). Catalysed by amino-acid N-acetyltransferase: 131066246.
(2) N-Acetyl-L-glutamate => N-Acetyl-L-glutamate 5-phosphate. ATP + N-Acetyl-L-glutamate <=> ADP + N-Acetyl-L-glutamate 5-phosphate (R02649, EC 2.7.2.8). Catalysed by acetylglutamate kinase: 131042054.
(3) N-Acetyl-L-glutamate 5-phosphate => N-Acetyl-L-glutamate 5-semialdehyde. N-Acetyl-L-glutamate 5-semialdehyde + Orthophosphate + NADP+ <=> N-Acetyl-L-glutamate 5-phosphate + NADPH + H+ (R03443, EC 1.2.1.38). Catalysed by N-acetyl-gamma-glutamyl-phosphate reductase: 131031137.
(4) N-Acetyl-L-glutamate 5-semialdehyde => N-Acetylornithine. N-Acetylornithine + 2-Oxoglutarate <=> N-Acetyl-L-glutamate 5-semialdehyde + L-Glutamate (R02283, EC 2.6.1.11). Catalysed by acetylornithine aminotransferase: 131068685.
(5) N-Acetylornithine => L-Ornithine. N-Acetylornithine + H2O <=> Acetate + L-Ornithine (R00669, EC 3.5.1.14, 3.5.1.16). Catalysed by acetylornithine deacetylase: 131036093; aminoacylase: 131032183.

Glycolysis, core module involving three-carbon compounds (module M00002, complete in this genome):
(1) Glycerone phosphate <=> D-Glyceraldehyde 3-phosphate. D-Glyceraldehyde 3-phosphate <=> Glycerone phosphate (R01015, EC 5.3.1.1). Catalysed by triosephosphate isomerase (TIM): 131027401.
(2) D-Glyceraldehyde 3-phosphate <=> 3-Phospho-D-glyceroyl phosphate. Reaction R01061 or R01063. No gene is listed for this step.
(3) 3-Phospho-D-glyceroyl phosphate <=> 3-Phospho-D-glycerate. ATP + 3-Phospho-D-glycerate <=> ADP + 3-Phospho-D-glyceroyl phosphate (R01512, EC 2.7.2.3). Catalysed by phosphoglycerate kinase: 131033363.
(4) 3-Phospho-D-glycerate <=> 2-Phospho-D-glycerate. 2-Phospho-D-glycerate <=> 3-Phospho-D-glycerate (R01518, EC 5.4.2.11, 5.4.2.12). Catalysed by 2,3-bisphosphoglycerate-dependent phosphoglycerate mutase: 131036039; 2,3-bisphosphoglycerate-independent phosphoglycerate mutase: 131078431; 2,3-bisphosphoglycerate-dependent phosphoglycerate mutase: 131039134.
(5) 2-Phospho-D-glycerate <=> Phosphoenolpyruvate. 2-Phospho-D-glycerate <=> Phosphoenolpyruvate + H2O (R00658, EC 4.2.1.11). Catalysed by enolase 1/2/3: 131029604.
(6) Phosphoenolpyruvate => Pyruvate. Reaction R00200. No gene is listed for this step.

Tyrosine biosynthesis, chorismate => arogenate => tyrosine (module M00040, complete in this genome):
(1) Chorismate <=> Prephenate (R01715, EC 5.4.99.5). Catalysed by chorismate mutase: 131044724.
(2) Prephenate => L-Arogenate. Oxaloacetate + L-Arogenate <=> L-Aspartate + Prephenate (R01731, EC 2.6.1.78). Catalysed by bifunctional aspartate aminotransferase and glutamate/aspartate-prephenate aminotransferase: 131071892.
(3) L-Arogenate => L-Tyrosine. L-Arogenate + NADP+ <=> L-Tyrosine + CO2 + NADPH + H+ (R00733, EC 1.3.1.78). Catalysed by arogenate dehydrogenase (NADP+), plant: 131049499, 131065394, 131073889.

Citrate cycle, first carbon oxidation, oxaloacetate => 2-oxoglutarate (module M00010, complete in this genome):
(1) Oxaloacetate + Acetyl-CoA => Citrate. Citrate + CoA <=> Acetyl-CoA + H2O + Oxaloacetate (R00351, EC 2.3.3.1). Catalysed by citrate synthase: 131060967.
(2) Citrate => Isocitrate. Citrate <=> cis-Aconitate + H2O (R01325, EC 4.2.1.3). Catalysed by aconitate hydratase: 131032695. Then: Isocitrate <=> cis-Aconitate + H2O (R01900, EC 4.2.1.3). Catalysed by aconitate hydratase: 131032695. Alternatively: Citrate <=> Isocitrate (R01324, EC 4.2.1.3). Catalysed by aconitate hydratase: 131032695.
(3) Isocitrate => 2-Oxoglutarate. Isocitrate + NAD+ <=> 2-Oxoglutarate + CO2 + NADH + H+ (R00709, EC 1.1.1.41). Catalysed by isocitrate dehydrogenase (NAD+): 131028022.

Cysteine biosynthesis, serine => cysteine (module M00021, complete in this genome):
(1) L-Serine => O-Acetyl-L-serine. L-Serine + Acetyl-CoA <=> O-Acetyl-L-serine + CoA (R00586, EC 2.3.1.30). Catalysed by serine O-acetyltransferase: 131051617.
(2) O-Acetyl-L-serine + Hydrogen sulfide => L-Cysteine. O-Acetyl-L-serine + Hydrogen sulfide <=> L-Cysteine + Acetate (R00897, EC 2.5.1.47). Catalysed by cysteine synthase: 131029981, 131047131.

Urea cycle (module M00029, partly present):
(1) Ammonia => Carbamoyl phosphate. Reaction R00149. No gene is listed for this step.
(2) Carbamoyl phosphate + L-Ornithine => L-Citrulline. Carbamoyl phosphate + L-Ornithine <=> Orthophosphate + L-Citrulline (R01398, EC 2.1.3.3). Catalysed by ornithine carbamoyltransferase: 131075929.
(3) L-Citrulline + L-Aspartate => N-(L-Arginino)succinate. Reaction R01954. No gene is listed for this step.
(4) N-(L-Arginino)succinate => L-Arginine + Fumarate. N-(L-Arginino)succinate <=> Fumarate + L-Arginine (R01086, EC 4.3.2.1). Catalysed by argininosuccinate lyase: 131038368.
(5) L-Arginine => L-Ornithine + Urea. L-Arginine + H2O <=> L-Ornithine + Urea (R00551, EC 3.5.3.1). Catalysed by arginase: 131038219.

Serine biosynthesis, glycerate-3P => serine (module M00020, partly present):
(1) 3-Phospho-D-glycerate <=> 3-Phosphonooxypyruvate. Reaction R01513. No gene is listed for this step.
(2) 3-Phosphonooxypyruvate <=> O-Phospho-L-serine. O-Phospho-L-serine + 2-Oxoglutarate <=> 3-Phosphonooxypyruvate + L-Glutamate (R04173, EC 2.6.1.52). Catalysed by phosphoserine aminotransferase: 131072569.
(3) O-Phospho-L-serine => L-Serine. O-Phospho-L-serine + H2O <=> L-Serine + Orthophosphate (R00582, EC 3.1.3.3). Catalysed by phosphoserine phosphatase: 131029621.

Further reactions:
  Pyruvate => (S)-2-Acetolactate. (S)-2-Acetolactate + CO2 <=> 2 Pyruvate (R00226, EC 2.2.1.6). Catalysed by acetolactate synthase I/II/III large subunit: 131047940; acetolactate synthase I/III small subunit: 131044215.
  (R)-2,3-Dihydroxy-3-methylbutanoate => 3-Methyl-2-oxobutanoic acid. (R)-2,3-Dihydroxy-3-methylbutanoate <=> 3-Methyl-2-oxobutanoic acid + H2O (R04441, EC 4.2.1.9). Catalysed by dihydroxy-acid dehydratase: 131070619.
  2-Oxobutanoate => (S)-2-Aceto-2-hydroxybutanoate. Pyruvate + 2-Oxobutanoate <=> (S)-2-Aceto-2-hydroxybutanoate + CO2 (R08648, EC 2.2.1.6). Catalysed by acetolactate synthase I/II/III large subunit: 131047940; acetolactate synthase I/III small subunit: 131044215.
  (R)-2,3-Dihydroxy-3-methylpentanoate => (S)-3-Methyl-2-oxopentanoic acid. (R)-2,3-Dihydroxy-3-methylpentanoate <=> (S)-3-Methyl-2-oxopentanoic acid + H2O (R05070, EC 4.2.1.9). Catalysed by dihydroxy-acid dehydratase: 131070619.
  L-Cystathionine => L-Homocysteine. L-Cystathionine + H2O <=> L-Homocysteine + Ammonia + Pyruvate (R01286, EC 4.4.1.13). Catalysed by cysteine-S-conjugate beta-lyase: 131079919.
  N-Acetyl-L-citrulline => L-Citrulline. N-Acetyl-L-citrulline + H2O <=> Acetate + L-Citrulline (R09107, EC 3.5.1.16). Catalysed by acetylornithine deacetylase: 131036093.
  D-Ribulose 5-phosphate <=> D-Ribose 5-phosphate. D-Ribose 5-phosphate <=> D-Ribulose 5-phosphate (R01056, EC 5.3.1.6). Catalysed by ribose 5-phosphate isomerase A: 131061408.
  (R)-2-Methylmalate => 2-Methylmaleate. (R)-2-Methylmalate <=> 2-Methylmaleate + H2O (R03896, EC 4.2.1.35). Catalysed by 3-isopropylmalate/(R)-2-methylmalate dehydratase small subunit: 131857317.
  2-Methylmaleate => D-erythro-3-Methylmalate. 2-Methylmaleate + H2O <=> D-erythro-3-Methylmalate (R03898, EC 4.2.1.35). Catalysed by 3-isopropylmalate/(R)-2-methylmalate dehydratase small subunit: 131857317.
  D-erythro-3-Methylmalate => 2-Oxobutanoate. 2-Oxobutanoate + CO2 + NADH + H+ <=> D-erythro-3-Methylmalate + NAD+ (R00994, EC 1.1.1.85). Catalysed by 3-isopropylmalate dehydrogenase: 131041791.
  Phenylpyruvate => L-Phenylalanine. L-Phenylalanine + 2-Oxoglutarate <=> Phenylpyruvate + L-Glutamate (R00694, EC 2.6.1.1, 2.6.1.9). Catalysed by aspartate aminotransferase, chloroplastic: 131043908; histidinol-phosphate aminotransferase: 131042126; aspartate aminotransferase, cytoplasmic: 131079683; aspartate aminotransferase, mitochondrial: 131047955; bifunctional aspartate aminotransferase and glutamate/aspartate-prephenate aminotransferase: 131071892.
  3-(4-Hydroxyphenyl)pyruvate => L-Tyrosine. L-Tyrosine + 2-Oxoglutarate <=> 3-(4-Hydroxyphenyl)pyruvate + L-Glutamate (R00734, EC 2.6.1.1, 2.6.1.9). Catalysed by aspartate aminotransferase, chloroplastic: 131043908; histidinol-phosphate aminotransferase: 131042126; aspartate aminotransferase, cytoplasmic: 131079683; aspartate aminotransferase, mitochondrial: 131047955; bifunctional aspartate aminotransferase and glutamate/aspartate-prephenate aminotransferase: 131071892.
  Prephenate => L-Arogenate. L-Arogenate + 2-Oxoglutarate <=> Prephenate + L-Glutamate (R07276, EC 2.6.1.79). Catalysed by bifunctional aspartate aminotransferase and glutamate/aspartate-prephenate aminotransferase: 131071892.
  alpha-Isopropylmalate => (2R,3S)-3-Isopropylmalate. (2R,3S)-3-Isopropylmalate <=> alpha-Isopropylmalate (R10170, EC 4.2.1.33). Catalysed by 3-isopropylmalate/(R)-2-methylmalate dehydratase small subunit: 131857317.
  (2R,3S)-3-Isopropylmalate => 4-Methyl-2-oxopentanoate. (2R,3S)-3-Isopropylmalate + NAD+ <=> 4-Methyl-2-oxopentanoate + CO2 + NADH + H+ (R10052, EC 1.1.1.85). Catalysed by 3-isopropylmalate dehydrogenase: 131041791.
  L-Aspartate <=> Oxaloacetate. L-Aspartate + 2-Oxoglutarate <=> Oxaloacetate + L-Glutamate (R00355, EC 2.6.1.1). Catalysed by aspartate aminotransferase, chloroplastic: 131043908; aspartate aminotransferase, cytoplasmic: 131079683; aspartate aminotransferase, mitochondrial: 131047955.
  L-Glutamate => L-Glutamine. ATP + L-Glutamate + Ammonia <=> ADP + Orthophosphate + L-Glutamine (R00253, EC 6.3.1.2). Catalysed by glutamine synthetase: 131059860, 131059861.
  L-Threonine <=> Glycine. L-Threonine <=> Glycine + Acetaldehyde (R00751, EC 4.1.2.48). Catalysed by threonine aldolase: 131064020.
  2-Oxoglutarate <=> L-Glutamate. L-Alanine + 2-Oxoglutarate <=> Pyruvate + L-Glutamate (R00258, EC 2.6.1.2). Catalysed by alanine transaminase: 131056064.
  O-Phospho-L-serine => L-Cysteine. O-Phospho-L-serine + Hydrogen sulfide <=> L-Cysteine + Orthophosphate (R07274, EC 2.5.1.47). Catalysed by cysteine synthase: 131029981, 131047131.
  L-Histidinol => L-Histidine. L-Histidinol + 2 NAD+ + H2O <=> L-Histidine + 2 NADH + 2 H+ (R01158, EC 1.1.1.23). Catalysed by histidinol dehydrogenase: 131076326.

Other genes on the map:
  131065765: glutamate synthase (NADH) [K00264; EC 1.4.1.14]

Modules complete in this genome:
  Lysine biosynthesis, DAP aminotransferase pathway, aspartate => lysine (M00527)
  Cysteine biosynthesis, serine => cysteine (M00021)
  Shikimate pathway, phosphoenolpyruvate + erythrose-4P => chorismate (M00022)
  Tryptophan biosynthesis, chorismate => tryptophan (M00023)
  Histidine biosynthesis, PRPP => histidine (M00026)
  Ornithine biosynthesis, glutamate => ornithine (M00028)
  Tyrosine biosynthesis, chorismate => arogenate => tyrosine (M00040)
  Citrate cycle, first carbon oxidation, oxaloacetate => 2-oxoglutarate (M00010)
  Glycolysis, core module involving three-carbon compounds (M00002)
  Pentose phosphate pathway, non-oxidative phase, fructose-6P => ribose-5P (M00007)
  Threonine biosynthesis, aspartate => homoserine => threonine (M00018)
  Leucine biosynthesis, 2-oxoisovalerate => 2-oxoisocaproate (M00432)
